Pentose Phosphate Pathway in an organism or community that the file does not name
Subsystem of iECABU_c1320 (pascalaldo/bigg_models_data), a genome-scale metabolic model of an organism or community that the file does not name. It holds 12 reactions and 13 genes.

1. glucose 6-phosphate dehydrogenase (G6PDH2r), EC 1.1.1.363, 1.1.1.49
   D-Glucose 6-phosphate + Nicotinamide adenine dinucleotide phosphate <=> 6-phospho-D-glucono-1,5-lactone + H+ + Nicotinamide adenine dinucleotide phosphate - reduced  (cytosol)
   Genes: ECABU_c21130

2. 6-phosphogluconolactonase (PGL), EC 3.1.1.31
   6-phospho-D-glucono-1,5-lactone + H2O => 6-Phospho-D-gluconate + H+  (cytosol)
   Genes: ECABU_c08080

3. 6-phosphogluconate dehydratase (EDD), EC 4.2.1.12
   6-Phospho-D-gluconate => 2-Dehydro-3-deoxy-D-gluconate 6-phosphate + H2O  (cytosol)
   Genes: ECABU_c21120

4. 2-dehydro-3-deoxy-phosphogluconate aldolase (EDA), EC 4.1.2.14, 4.1.2.55
   2-Dehydro-3-deoxy-D-gluconate 6-phosphate => Pyruvate + Glyceraldehyde 3-phosphate  (cytosol)
   Genes: ECABU_c21110

5. transaldolase (TALA), EC 2.2.1.2
   Glyceraldehyde 3-phosphate + Sedoheptulose 7-phosphate <=> D-Fructose 6-phosphate + D-Erythrose 4-phosphate  (cytosol)
   Genes: ECABU_c27740 or ECABU_c00090

6. Sedoheptulose 1,7-bisphosphate D-glyceraldehyde-3-phosphate-lyase (FBA3), EC 4.1.2, 4.1.2.13
   Sedoheptulose 1,7-bisphosphate <=> Dihydroxyacetone phosphate + D-Erythrose 4-phosphate  (cytosol)
   Genes: ECABU_c32050

7. transketolase (TKT2), EC 2.2.1.1
   D-Erythrose 4-phosphate + D-Xylulose 5-phosphate <=> D-Fructose 6-phosphate + Glyceraldehyde 3-phosphate  (cytosol)
   Genes: ECABU_c27750

8. transketolase (TKT1), EC 2.2.1.1
   alpha-D-Ribose 5-phosphate + D-Xylulose 5-phosphate <=> Glyceraldehyde 3-phosphate + Sedoheptulose 7-phosphate  (cytosol)
   Genes: ECABU_c27750

9. phosphofructokinase (s7p) (PFK_3), EC 2.7.1, 2.7.1.11
   Sedoheptulose 7-phosphate + ATP => ADP + Sedoheptulose 1,7-bisphosphate + H+  (cytosol)
   Genes: ECABU_c44210

10. phosphogluconate dehydrogenase (GND), EC 1.1.1.351, 1.1.1.44
   6-Phospho-D-gluconate + Nicotinamide adenine dinucleotide phosphate => CO2 + D-Ribulose 5-phosphate + Nicotinamide adenine dinucleotide phosphate - reduced  (cytosol)
   Genes: ECABU_c23570

11. ribulose 5-phosphate 3-epimerase (RPE), EC 5.1.3.1
   D-Ribulose 5-phosphate <=> D-Xylulose 5-phosphate  (cytosol)
   Genes: ECABU_c38040

12. ribose-5-phosphate isomerase (RPI), EC 5.3.1.6
   alpha-D-Ribose 5-phosphate <=> D-Ribulose 5-phosphate  (cytosol)
   Genes: ECABU_c31970 or ECABU_c46440